One subsystem of Mus musculus (SchroederLabWSU/ecMMU1868-TPS), a genome-scale metabolic model of Mus musculus: 217 reactions and 53 genes (part 2 of 2).

110. Unspecific Monooxygenase
   Arachidonate + Proton + Nicotinamide Adenine Dinucleotide Phosphate - Reduced + Oxygen -> 8,9-Epoxyeicosatrienoic Acid + Water + Nicotinamide Adenine Dinucleotide Phosphate  (cytoplasm)
   Genes: Cyp19a1

111. Unspecific Monooxygenase
   Arachidonate + Proton + Nicotinamide Adenine Dinucleotide Phosphate - Reduced + Oxygen -> 8,9-Epoxyeicosatrienoic Acid + Water + Nicotinamide Adenine Dinucleotide Phosphate  (cytoplasm)
   Genes: Cyp1b1

112. Unspecific Monooxygenase
   Arachidonate + Proton + Nicotinamide Adenine Dinucleotide Phosphate - Reduced + Oxygen -> 8,9-Epoxyeicosatrienoic Acid + Water + Nicotinamide Adenine Dinucleotide Phosphate  (cytoplasm)
   Genes: Cyp2c66

113. Unspecific Monooxygenase
   Arachidonate + Proton + Nicotinamide Adenine Dinucleotide Phosphate - Reduced + Oxygen -> 8,9-Epoxyeicosatrienoic Acid + Water + Nicotinamide Adenine Dinucleotide Phosphate  (cytoplasm)
   Genes: Cyp2c65

114. Unspecific Monooxygenase
   Arachidonate + Proton + Nicotinamide Adenine Dinucleotide Phosphate - Reduced + Oxygen -> 8,9-Epoxyeicosatrienoic Acid + Water + Nicotinamide Adenine Dinucleotide Phosphate  (cytoplasm)
   Genes: Cyp2c38

115. Unspecific Monooxygenase
   Arachidonate + Proton + Nicotinamide Adenine Dinucleotide Phosphate - Reduced + Oxygen -> 8,9-Epoxyeicosatrienoic Acid + Water + Nicotinamide Adenine Dinucleotide Phosphate  (cytoplasm)
   Genes: Cyp2c29

116. Unspecific Monooxygenase
   Arachidonate + Proton + Nicotinamide Adenine Dinucleotide Phosphate - Reduced + Oxygen -> 8,9-Epoxyeicosatrienoic Acid + Water + Nicotinamide Adenine Dinucleotide Phosphate  (cytoplasm)
   Genes: Cyp2c39

117. Unspecific Monooxygenase
   Arachidonate + Proton + Nicotinamide Adenine Dinucleotide Phosphate - Reduced + Oxygen -> 8,9-Epoxyeicosatrienoic Acid + Water + Nicotinamide Adenine Dinucleotide Phosphate  (cytoplasm)
   Genes: Cyp1a1

118. Unspecific Monooxygenase
   Arachidonate + Proton + Nicotinamide Adenine Dinucleotide Phosphate - Reduced + Oxygen -> 8,9-Epoxyeicosatrienoic Acid + Water + Nicotinamide Adenine Dinucleotide Phosphate  (cytoplasm)
   Genes: Cyp1a2

119. Unspecific Monooxygenase
   Arachidonate + Proton + Nicotinamide Adenine Dinucleotide Phosphate - Reduced + Oxygen -> 8,9-Epoxyeicosatrienoic Acid + Water + Nicotinamide Adenine Dinucleotide Phosphate  (cytoplasm)
   Genes: Cyp4b1

120. Unspecific Monooxygenase
   Arachidonate + Proton + Nicotinamide Adenine Dinucleotide Phosphate - Reduced + Oxygen -> 8,9-Epoxyeicosatrienoic Acid + Water + Nicotinamide Adenine Dinucleotide Phosphate  (cytoplasm)
   Genes: Cyp3a41b

121. Unspecific Monooxygenase
   Arachidonate + Proton + Nicotinamide Adenine Dinucleotide Phosphate - Reduced + Oxygen -> 8,9-Epoxyeicosatrienoic Acid + Water + Nicotinamide Adenine Dinucleotide Phosphate  (cytoplasm)
   Genes: Cyp2u1

122. Unspecific Monooxygenase
   Arachidonate + Proton + Nicotinamide Adenine Dinucleotide Phosphate - Reduced + Oxygen -> 8,9-Epoxyeicosatrienoic Acid + Water + Nicotinamide Adenine Dinucleotide Phosphate  (cytoplasm)
   Genes: Cyp3a25

123. Unspecific Monooxygenase
   Arachidonate + Proton + Nicotinamide Adenine Dinucleotide Phosphate - Reduced + Oxygen -> 8,9-Epoxyeicosatrienoic Acid + Water + Nicotinamide Adenine Dinucleotide Phosphate  (cytoplasm)
   Genes: Cyp3a13

124. Unspecific Monooxygenase
   Arachidonate + Proton + Nicotinamide Adenine Dinucleotide Phosphate - Reduced + Oxygen -> 8,9-Epoxyeicosatrienoic Acid + Water + Nicotinamide Adenine Dinucleotide Phosphate  (cytoplasm)
   Genes: Cyp3a59

125. Unspecific Monooxygenase
   Arachidonate + Proton + Nicotinamide Adenine Dinucleotide Phosphate - Reduced + Oxygen -> 8,9-Epoxyeicosatrienoic Acid + Water + Nicotinamide Adenine Dinucleotide Phosphate  (cytoplasm)
   Genes: Cyp3a57

126. Unspecific Monooxygenase
   Arachidonate + Proton + Nicotinamide Adenine Dinucleotide Phosphate - Reduced + Oxygen -> 8,9-Epoxyeicosatrienoic Acid + Water + Nicotinamide Adenine Dinucleotide Phosphate  (cytoplasm)
   Genes: Cyp2s1

127. Unspecific Monooxygenase
   Arachidonate + Proton + Nicotinamide Adenine Dinucleotide Phosphate - Reduced + Oxygen -> 8,9-Epoxyeicosatrienoic Acid + Water + Nicotinamide Adenine Dinucleotide Phosphate  (cytoplasm)
   Genes: Cyp4f40

128. Unspecific Monooxygenase
   Arachidonate + Proton + Nicotinamide Adenine Dinucleotide Phosphate - Reduced + Oxygen -> 8,9-Epoxyeicosatrienoic Acid + Water + Nicotinamide Adenine Dinucleotide Phosphate  (cytoplasm)
   Genes: Cyp4f14

129. Unspecific Monooxygenase
   Arachidonate + Proton + Nicotinamide Adenine Dinucleotide Phosphate - Reduced + Oxygen -> 8,9-Epoxyeicosatrienoic Acid + Water + Nicotinamide Adenine Dinucleotide Phosphate  (cytoplasm)
   Genes: Cyp4x1

130. Unspecific Monooxygenase
   Arachidonate + Proton + Nicotinamide Adenine Dinucleotide Phosphate - Reduced + Oxygen -> 8,9-Epoxyeicosatrienoic Acid + Water + Nicotinamide Adenine Dinucleotide Phosphate  (cytoplasm)
   Genes: Cyp4f15

131. Unspecific Monooxygenase
   Arachidonate + Proton + Nicotinamide Adenine Dinucleotide Phosphate - Reduced + Oxygen -> 8,9-Epoxyeicosatrienoic Acid + Water + Nicotinamide Adenine Dinucleotide Phosphate  (cytoplasm)
   Genes: Cyp3a11

132. Unspecific Monooxygenase
   Arachidonate + Proton + Nicotinamide Adenine Dinucleotide Phosphate - Reduced + Oxygen -> 8,9-Epoxyeicosatrienoic Acid + Water + Nicotinamide Adenine Dinucleotide Phosphate  (cytoplasm)
   Genes: Cyp2b10

133. Unspecific Monooxygenase
   Arachidonate + Proton + Nicotinamide Adenine Dinucleotide Phosphate - Reduced + Oxygen -> 8,9-Epoxyeicosatrienoic Acid + Water + Nicotinamide Adenine Dinucleotide Phosphate  (cytoplasm)
   Genes: Cyp2f2

134. Unspecific Monooxygenase
   Arachidonate + Proton + Nicotinamide Adenine Dinucleotide Phosphate - Reduced + Oxygen -> 8,9-Epoxyeicosatrienoic Acid + Water + Nicotinamide Adenine Dinucleotide Phosphate  (cytoplasm)
   Genes: Cyp2a4

135. Unspecific Monooxygenase
   Arachidonate + Proton + Nicotinamide Adenine Dinucleotide Phosphate - Reduced + Oxygen -> 8,9-Epoxyeicosatrienoic Acid + Water + Nicotinamide Adenine Dinucleotide Phosphate  (cytoplasm)
   Genes: Cyp2a5

136. Unspecific Monooxygenase
   Arachidonate + Proton + Nicotinamide Adenine Dinucleotide Phosphate - Reduced + Oxygen -> 8,9-Epoxyeicosatrienoic Acid + Water + Nicotinamide Adenine Dinucleotide Phosphate  (cytoplasm)
   Genes: Cyp3a41a

137. Unspecific Monooxygenase
   Arachidonate + Proton + Nicotinamide Adenine Dinucleotide Phosphate - Reduced + Oxygen -> 8,9-Epoxyeicosatrienoic Acid + Water + Nicotinamide Adenine Dinucleotide Phosphate  (cytoplasm)
   Genes: Cyp3a44

138. Unspecific Monooxygenase
   Arachidonate + Proton + Nicotinamide Adenine Dinucleotide Phosphate - Reduced + Oxygen -> 8,9-Epoxyeicosatrienoic Acid + Water + Nicotinamide Adenine Dinucleotide Phosphate  (cytoplasm)
   Genes: Cyp3a16

139. Unspecific Monooxygenase
   Arachidonate + Proton + Nicotinamide Adenine Dinucleotide Phosphate - Reduced + Oxygen -> 8,9-Epoxyeicosatrienoic Acid + Water + Nicotinamide Adenine Dinucleotide Phosphate  (cytoplasm)
   Genes: Cyp2c55

140. Unspecific Monooxygenase
   Arachidonate + Proton + Nicotinamide Adenine Dinucleotide Phosphate - Reduced + Oxygen -> 8,9-Epoxyeicosatrienoic Acid + Water + Nicotinamide Adenine Dinucleotide Phosphate  (cytoplasm)
   Genes: Cyp2e1

141. Unspecific Monooxygenase
   Arachidonate + Proton + Nicotinamide Adenine Dinucleotide Phosphate - Reduced + Oxygen -> 8,9-Epoxyeicosatrienoic Acid + Water + Nicotinamide Adenine Dinucleotide Phosphate  (cytoplasm)
   Genes: Cyp2j6

142. HMR 0950
   Arachidonate + Proton + Nicotinamide Adenine Dinucleotide Phosphate - Reduced + Oxygen -> 11,12-Epoxyeicosatrienoic Acid + Water + Nicotinamide Adenine Dinucleotide Phosphate  (cytoplasm)
   Genes: Cyp2d22

143. HMR 0950
   Arachidonate + Proton + Nicotinamide Adenine Dinucleotide Phosphate - Reduced + Oxygen -> 11,12-Epoxyeicosatrienoic Acid + Water + Nicotinamide Adenine Dinucleotide Phosphate  (cytoplasm)
   Genes: Cyp19a1

144. HMR 0950
   Arachidonate + Proton + Nicotinamide Adenine Dinucleotide Phosphate - Reduced + Oxygen -> 11,12-Epoxyeicosatrienoic Acid + Water + Nicotinamide Adenine Dinucleotide Phosphate  (cytoplasm)
   Genes: Cyp1b1

145. HMR 0950
   Arachidonate + Proton + Nicotinamide Adenine Dinucleotide Phosphate - Reduced + Oxygen -> 11,12-Epoxyeicosatrienoic Acid + Water + Nicotinamide Adenine Dinucleotide Phosphate  (cytoplasm)
   Genes: Cyp2c66

146. HMR 0950
   Arachidonate + Proton + Nicotinamide Adenine Dinucleotide Phosphate - Reduced + Oxygen -> 11,12-Epoxyeicosatrienoic Acid + Water + Nicotinamide Adenine Dinucleotide Phosphate  (cytoplasm)
   Genes: Cyp2c65

147. HMR 0950
   Arachidonate + Proton + Nicotinamide Adenine Dinucleotide Phosphate - Reduced + Oxygen -> 11,12-Epoxyeicosatrienoic Acid + Water + Nicotinamide Adenine Dinucleotide Phosphate  (cytoplasm)
   Genes: Cyp2c38

148. HMR 0950
   Arachidonate + Proton + Nicotinamide Adenine Dinucleotide Phosphate - Reduced + Oxygen -> 11,12-Epoxyeicosatrienoic Acid + Water + Nicotinamide Adenine Dinucleotide Phosphate  (cytoplasm)
   Genes: Cyp2c29

149. HMR 0950
   Arachidonate + Proton + Nicotinamide Adenine Dinucleotide Phosphate - Reduced + Oxygen -> 11,12-Epoxyeicosatrienoic Acid + Water + Nicotinamide Adenine Dinucleotide Phosphate  (cytoplasm)
   Genes: Cyp2c39

150. HMR 0950
   Arachidonate + Proton + Nicotinamide Adenine Dinucleotide Phosphate - Reduced + Oxygen -> 11,12-Epoxyeicosatrienoic Acid + Water + Nicotinamide Adenine Dinucleotide Phosphate  (cytoplasm)
   Genes: Cyp1a1

151. HMR 0950
   Arachidonate + Proton + Nicotinamide Adenine Dinucleotide Phosphate - Reduced + Oxygen -> 11,12-Epoxyeicosatrienoic Acid + Water + Nicotinamide Adenine Dinucleotide Phosphate  (cytoplasm)
   Genes: Cyp1a2

152. HMR 0950
   Arachidonate + Proton + Nicotinamide Adenine Dinucleotide Phosphate - Reduced + Oxygen -> 11,12-Epoxyeicosatrienoic Acid + Water + Nicotinamide Adenine Dinucleotide Phosphate  (cytoplasm)
   Genes: Cyp4b1

153. HMR 0950
   Arachidonate + Proton + Nicotinamide Adenine Dinucleotide Phosphate - Reduced + Oxygen -> 11,12-Epoxyeicosatrienoic Acid + Water + Nicotinamide Adenine Dinucleotide Phosphate  (cytoplasm)
   Genes: Cyp3a41b

154. HMR 0950
   Arachidonate + Proton + Nicotinamide Adenine Dinucleotide Phosphate - Reduced + Oxygen -> 11,12-Epoxyeicosatrienoic Acid + Water + Nicotinamide Adenine Dinucleotide Phosphate  (cytoplasm)
   Genes: Cyp2u1

155. HMR 0950
   Arachidonate + Proton + Nicotinamide Adenine Dinucleotide Phosphate - Reduced + Oxygen -> 11,12-Epoxyeicosatrienoic Acid + Water + Nicotinamide Adenine Dinucleotide Phosphate  (cytoplasm)
   Genes: Cyp3a25

156. HMR 0950
   Arachidonate + Proton + Nicotinamide Adenine Dinucleotide Phosphate - Reduced + Oxygen -> 11,12-Epoxyeicosatrienoic Acid + Water + Nicotinamide Adenine Dinucleotide Phosphate  (cytoplasm)
   Genes: Cyp3a13

157. HMR 0950
   Arachidonate + Proton + Nicotinamide Adenine Dinucleotide Phosphate - Reduced + Oxygen -> 11,12-Epoxyeicosatrienoic Acid + Water + Nicotinamide Adenine Dinucleotide Phosphate  (cytoplasm)
   Genes: Cyp3a59

158. HMR 0950
   Arachidonate + Proton + Nicotinamide Adenine Dinucleotide Phosphate - Reduced + Oxygen -> 11,12-Epoxyeicosatrienoic Acid + Water + Nicotinamide Adenine Dinucleotide Phosphate  (cytoplasm)
   Genes: Cyp3a57

159. HMR 0950
   Arachidonate + Proton + Nicotinamide Adenine Dinucleotide Phosphate - Reduced + Oxygen -> 11,12-Epoxyeicosatrienoic Acid + Water + Nicotinamide Adenine Dinucleotide Phosphate  (cytoplasm)
   Genes: Cyp2s1

160. HMR 0950
   Arachidonate + Proton + Nicotinamide Adenine Dinucleotide Phosphate - Reduced + Oxygen -> 11,12-Epoxyeicosatrienoic Acid + Water + Nicotinamide Adenine Dinucleotide Phosphate  (cytoplasm)
   Genes: Cyp4f40

161. HMR 0950
   Arachidonate + Proton + Nicotinamide Adenine Dinucleotide Phosphate - Reduced + Oxygen -> 11,12-Epoxyeicosatrienoic Acid + Water + Nicotinamide Adenine Dinucleotide Phosphate  (cytoplasm)
   Genes: Cyp4f14

162. HMR 0950
   Arachidonate + Proton + Nicotinamide Adenine Dinucleotide Phosphate - Reduced + Oxygen -> 11,12-Epoxyeicosatrienoic Acid + Water + Nicotinamide Adenine Dinucleotide Phosphate  (cytoplasm)
   Genes: Cyp4x1

163. HMR 0950
   Arachidonate + Proton + Nicotinamide Adenine Dinucleotide Phosphate - Reduced + Oxygen -> 11,12-Epoxyeicosatrienoic Acid + Water + Nicotinamide Adenine Dinucleotide Phosphate  (cytoplasm)
   Genes: Cyp4f15

164. HMR 0950
   Arachidonate + Proton + Nicotinamide Adenine Dinucleotide Phosphate - Reduced + Oxygen -> 11,12-Epoxyeicosatrienoic Acid + Water + Nicotinamide Adenine Dinucleotide Phosphate  (cytoplasm)
   Genes: Cyp3a11

165. HMR 0950
   Arachidonate + Proton + Nicotinamide Adenine Dinucleotide Phosphate - Reduced + Oxygen -> 11,12-Epoxyeicosatrienoic Acid + Water + Nicotinamide Adenine Dinucleotide Phosphate  (cytoplasm)
   Genes: Cyp2b10

166. HMR 0950
   Arachidonate + Proton + Nicotinamide Adenine Dinucleotide Phosphate - Reduced + Oxygen -> 11,12-Epoxyeicosatrienoic Acid + Water + Nicotinamide Adenine Dinucleotide Phosphate  (cytoplasm)
   Genes: Cyp2f2

167. HMR 0950
   Arachidonate + Proton + Nicotinamide Adenine Dinucleotide Phosphate - Reduced + Oxygen -> 11,12-Epoxyeicosatrienoic Acid + Water + Nicotinamide Adenine Dinucleotide Phosphate  (cytoplasm)
   Genes: Cyp2a4

168. HMR 0950
   Arachidonate + Proton + Nicotinamide Adenine Dinucleotide Phosphate - Reduced + Oxygen -> 11,12-Epoxyeicosatrienoic Acid + Water + Nicotinamide Adenine Dinucleotide Phosphate  (cytoplasm)
   Genes: Cyp2a5

169. HMR 0950
   Arachidonate + Proton + Nicotinamide Adenine Dinucleotide Phosphate - Reduced + Oxygen -> 11,12-Epoxyeicosatrienoic Acid + Water + Nicotinamide Adenine Dinucleotide Phosphate  (cytoplasm)
   Genes: Cyp3a41a

170. HMR 0950
   Arachidonate + Proton + Nicotinamide Adenine Dinucleotide Phosphate - Reduced + Oxygen -> 11,12-Epoxyeicosatrienoic Acid + Water + Nicotinamide Adenine Dinucleotide Phosphate  (cytoplasm)
   Genes: Cyp3a44

171. HMR 0950
   Arachidonate + Proton + Nicotinamide Adenine Dinucleotide Phosphate - Reduced + Oxygen -> 11,12-Epoxyeicosatrienoic Acid + Water + Nicotinamide Adenine Dinucleotide Phosphate  (cytoplasm)
   Genes: Cyp3a16

172. HMR 0950
   Arachidonate + Proton + Nicotinamide Adenine Dinucleotide Phosphate - Reduced + Oxygen -> 11,12-Epoxyeicosatrienoic Acid + Water + Nicotinamide Adenine Dinucleotide Phosphate  (cytoplasm)
   Genes: Cyp2c55

173. HMR 0950
   Arachidonate + Proton + Nicotinamide Adenine Dinucleotide Phosphate - Reduced + Oxygen -> 11,12-Epoxyeicosatrienoic Acid + Water + Nicotinamide Adenine Dinucleotide Phosphate  (cytoplasm)
   Genes: Cyp2e1

174. HMR 0950
   Arachidonate + Proton + Nicotinamide Adenine Dinucleotide Phosphate - Reduced + Oxygen -> 11,12-Epoxyeicosatrienoic Acid + Water + Nicotinamide Adenine Dinucleotide Phosphate  (cytoplasm)
   Genes: Cyp2j6

175. HMR 0954
   Arachidonate + Proton + Nicotinamide Adenine Dinucleotide Phosphate - Reduced + Oxygen -> 14,15-Epoxy-5,8,11-Eicosatrienoic Acid + Water + Nicotinamide Adenine Dinucleotide Phosphate  (cytoplasm)
   Genes: Cyp2d22

176. HMR 0954
   Arachidonate + Proton + Nicotinamide Adenine Dinucleotide Phosphate - Reduced + Oxygen -> 14,15-Epoxy-5,8,11-Eicosatrienoic Acid + Water + Nicotinamide Adenine Dinucleotide Phosphate  (cytoplasm)
   Genes: Cyp19a1

177. HMR 0954
   Arachidonate + Proton + Nicotinamide Adenine Dinucleotide Phosphate - Reduced + Oxygen -> 14,15-Epoxy-5,8,11-Eicosatrienoic Acid + Water + Nicotinamide Adenine Dinucleotide Phosphate  (cytoplasm)
   Genes: Cyp1b1

178. HMR 0954
   Arachidonate + Proton + Nicotinamide Adenine Dinucleotide Phosphate - Reduced + Oxygen -> 14,15-Epoxy-5,8,11-Eicosatrienoic Acid + Water + Nicotinamide Adenine Dinucleotide Phosphate  (cytoplasm)
   Genes: Cyp2c66

179. HMR 0954
   Arachidonate + Proton + Nicotinamide Adenine Dinucleotide Phosphate - Reduced + Oxygen -> 14,15-Epoxy-5,8,11-Eicosatrienoic Acid + Water + Nicotinamide Adenine Dinucleotide Phosphate  (cytoplasm)
   Genes: Cyp2c65

180. HMR 0954
   Arachidonate + Proton + Nicotinamide Adenine Dinucleotide Phosphate - Reduced + Oxygen -> 14,15-Epoxy-5,8,11-Eicosatrienoic Acid + Water + Nicotinamide Adenine Dinucleotide Phosphate  (cytoplasm)
   Genes: Cyp2c38

181. HMR 0954
   Arachidonate + Proton + Nicotinamide Adenine Dinucleotide Phosphate - Reduced + Oxygen -> 14,15-Epoxy-5,8,11-Eicosatrienoic Acid + Water + Nicotinamide Adenine Dinucleotide Phosphate  (cytoplasm)
   Genes: Cyp2c29

182. HMR 0954
   Arachidonate + Proton + Nicotinamide Adenine Dinucleotide Phosphate - Reduced + Oxygen -> 14,15-Epoxy-5,8,11-Eicosatrienoic Acid + Water + Nicotinamide Adenine Dinucleotide Phosphate  (cytoplasm)
   Genes: Cyp2c39

183. HMR 0954
   Arachidonate + Proton + Nicotinamide Adenine Dinucleotide Phosphate - Reduced + Oxygen -> 14,15-Epoxy-5,8,11-Eicosatrienoic Acid + Water + Nicotinamide Adenine Dinucleotide Phosphate  (cytoplasm)
   Genes: Cyp1a1

184. HMR 0954
   Arachidonate + Proton + Nicotinamide Adenine Dinucleotide Phosphate - Reduced + Oxygen -> 14,15-Epoxy-5,8,11-Eicosatrienoic Acid + Water + Nicotinamide Adenine Dinucleotide Phosphate  (cytoplasm)
   Genes: Cyp1a2

185. HMR 0954
   Arachidonate + Proton + Nicotinamide Adenine Dinucleotide Phosphate - Reduced + Oxygen -> 14,15-Epoxy-5,8,11-Eicosatrienoic Acid + Water + Nicotinamide Adenine Dinucleotide Phosphate  (cytoplasm)
   Genes: Cyp4b1

186. HMR 0954
   Arachidonate + Proton + Nicotinamide Adenine Dinucleotide Phosphate - Reduced + Oxygen -> 14,15-Epoxy-5,8,11-Eicosatrienoic Acid + Water + Nicotinamide Adenine Dinucleotide Phosphate  (cytoplasm)
   Genes: Cyp3a41b

187. HMR 0954
   Arachidonate + Proton + Nicotinamide Adenine Dinucleotide Phosphate - Reduced + Oxygen -> 14,15-Epoxy-5,8,11-Eicosatrienoic Acid + Water + Nicotinamide Adenine Dinucleotide Phosphate  (cytoplasm)
   Genes: Cyp2u1

188. HMR 0954
   Arachidonate + Proton + Nicotinamide Adenine Dinucleotide Phosphate - Reduced + Oxygen -> 14,15-Epoxy-5,8,11-Eicosatrienoic Acid + Water + Nicotinamide Adenine Dinucleotide Phosphate  (cytoplasm)
   Genes: Cyp3a25

189. HMR 0954
   Arachidonate + Proton + Nicotinamide Adenine Dinucleotide Phosphate - Reduced + Oxygen -> 14,15-Epoxy-5,8,11-Eicosatrienoic Acid + Water + Nicotinamide Adenine Dinucleotide Phosphate  (cytoplasm)
   Genes: Cyp3a13

190. HMR 0954
   Arachidonate + Proton + Nicotinamide Adenine Dinucleotide Phosphate - Reduced + Oxygen -> 14,15-Epoxy-5,8,11-Eicosatrienoic Acid + Water + Nicotinamide Adenine Dinucleotide Phosphate  (cytoplasm)
   Genes: Cyp3a59

191. HMR 0954
   Arachidonate + Proton + Nicotinamide Adenine Dinucleotide Phosphate - Reduced + Oxygen -> 14,15-Epoxy-5,8,11-Eicosatrienoic Acid + Water + Nicotinamide Adenine Dinucleotide Phosphate  (cytoplasm)
   Genes: Cyp3a57

192. HMR 0954
   Arachidonate + Proton + Nicotinamide Adenine Dinucleotide Phosphate - Reduced + Oxygen -> 14,15-Epoxy-5,8,11-Eicosatrienoic Acid + Water + Nicotinamide Adenine Dinucleotide Phosphate  (cytoplasm)
   Genes: Cyp2s1

193. HMR 0954
   Arachidonate + Proton + Nicotinamide Adenine Dinucleotide Phosphate - Reduced + Oxygen -> 14,15-Epoxy-5,8,11-Eicosatrienoic Acid + Water + Nicotinamide Adenine Dinucleotide Phosphate  (cytoplasm)
   Genes: Cyp4f40

194. HMR 0954
   Arachidonate + Proton + Nicotinamide Adenine Dinucleotide Phosphate - Reduced + Oxygen -> 14,15-Epoxy-5,8,11-Eicosatrienoic Acid + Water + Nicotinamide Adenine Dinucleotide Phosphate  (cytoplasm)
   Genes: Cyp4f14

195. HMR 0954
   Arachidonate + Proton + Nicotinamide Adenine Dinucleotide Phosphate - Reduced + Oxygen -> 14,15-Epoxy-5,8,11-Eicosatrienoic Acid + Water + Nicotinamide Adenine Dinucleotide Phosphate  (cytoplasm)
   Genes: Cyp4x1

196. HMR 0954
   Arachidonate + Proton + Nicotinamide Adenine Dinucleotide Phosphate - Reduced + Oxygen -> 14,15-Epoxy-5,8,11-Eicosatrienoic Acid + Water + Nicotinamide Adenine Dinucleotide Phosphate  (cytoplasm)
   Genes: Cyp4f15

197. HMR 0954
   Arachidonate + Proton + Nicotinamide Adenine Dinucleotide Phosphate - Reduced + Oxygen -> 14,15-Epoxy-5,8,11-Eicosatrienoic Acid + Water + Nicotinamide Adenine Dinucleotide Phosphate  (cytoplasm)
   Genes: Cyp3a11

198. HMR 0954
   Arachidonate + Proton + Nicotinamide Adenine Dinucleotide Phosphate - Reduced + Oxygen -> 14,15-Epoxy-5,8,11-Eicosatrienoic Acid + Water + Nicotinamide Adenine Dinucleotide Phosphate  (cytoplasm)
   Genes: Cyp2b10

199. HMR 0954
   Arachidonate + Proton + Nicotinamide Adenine Dinucleotide Phosphate - Reduced + Oxygen -> 14,15-Epoxy-5,8,11-Eicosatrienoic Acid + Water + Nicotinamide Adenine Dinucleotide Phosphate  (cytoplasm)
   Genes: Cyp2f2

200. HMR 0954
   Arachidonate + Proton + Nicotinamide Adenine Dinucleotide Phosphate - Reduced + Oxygen -> 14,15-Epoxy-5,8,11-Eicosatrienoic Acid + Water + Nicotinamide Adenine Dinucleotide Phosphate  (cytoplasm)
   Genes: Cyp2a4

201. HMR 0954
   Arachidonate + Proton + Nicotinamide Adenine Dinucleotide Phosphate - Reduced + Oxygen -> 14,15-Epoxy-5,8,11-Eicosatrienoic Acid + Water + Nicotinamide Adenine Dinucleotide Phosphate  (cytoplasm)
   Genes: Cyp2a5

202. HMR 0954
   Arachidonate + Proton + Nicotinamide Adenine Dinucleotide Phosphate - Reduced + Oxygen -> 14,15-Epoxy-5,8,11-Eicosatrienoic Acid + Water + Nicotinamide Adenine Dinucleotide Phosphate  (cytoplasm)
   Genes: Cyp3a41a

203. HMR 0954
   Arachidonate + Proton + Nicotinamide Adenine Dinucleotide Phosphate - Reduced + Oxygen -> 14,15-Epoxy-5,8,11-Eicosatrienoic Acid + Water + Nicotinamide Adenine Dinucleotide Phosphate  (cytoplasm)
   Genes: Cyp3a44

204. HMR 0954
   Arachidonate + Proton + Nicotinamide Adenine Dinucleotide Phosphate - Reduced + Oxygen -> 14,15-Epoxy-5,8,11-Eicosatrienoic Acid + Water + Nicotinamide Adenine Dinucleotide Phosphate  (cytoplasm)
   Genes: Cyp3a16

205. HMR 0954
   Arachidonate + Proton + Nicotinamide Adenine Dinucleotide Phosphate - Reduced + Oxygen -> 14,15-Epoxy-5,8,11-Eicosatrienoic Acid + Water + Nicotinamide Adenine Dinucleotide Phosphate  (cytoplasm)
   Genes: Cyp2c55

206. HMR 0954
   Arachidonate + Proton + Nicotinamide Adenine Dinucleotide Phosphate - Reduced + Oxygen -> 14,15-Epoxy-5,8,11-Eicosatrienoic Acid + Water + Nicotinamide Adenine Dinucleotide Phosphate  (cytoplasm)
   Genes: Cyp2e1

207. HMR 0954
   Arachidonate + Proton + Nicotinamide Adenine Dinucleotide Phosphate - Reduced + Oxygen -> 14,15-Epoxy-5,8,11-Eicosatrienoic Acid + Water + Nicotinamide Adenine Dinucleotide Phosphate  (cytoplasm)
   Genes: Cyp2j6

208. RE2563
   2-Arachidonoylglycerol + Water -> Arachidonate + Glycerol + Proton  (cytoplasm)
   MetaNetX MNXR103699

209. RE2563 (reversible)
   Arachidonate + Glycerol + Proton -> 2-Arachidonoylglycerol + Water  (cytoplasm)
   MetaNetX MNXR103699

210. Unspecific Monooxygenase
   Arachidonate + Flavin Adenine Dinucleotide Reduced + Oxygen -> 5,6-Epoxy-8,11,14-eicosatrienoic Acid + Flavin Adenine Dinucleotide Oxidized + Water  (cytoplasm)
   MetaNetX MNXR103862

211. Unspecific Monooxygenase
   Arachidonate + Flavin Adenine Dinucleotide Reduced + Oxygen -> 11,12-Epoxyeicosatrienoic Acid + Flavin Adenine Dinucleotide Oxidized + Water  (cytoplasm)
   MetaNetX MNXR103863

212. Unspecific Monooxygenase
   Arachidonate + Flavin Adenine Dinucleotide Reduced + Oxygen -> 8,9-Epoxyeicosatrienoic Acid + Flavin Adenine Dinucleotide Oxidized + Water  (cytoplasm)
   MetaNetX MNXR103864

213. Unspecific Monooxygenase
   Arachidonate + Flavin Adenine Dinucleotide Reduced + Oxygen -> 14,15-Epoxy-5,8,11-Eicosatrienoic Acid + Flavin Adenine Dinucleotide Oxidized + Water  (cytoplasm)
   MetaNetX MNXR103865

214. Arachidonate 5-Lipoxygenase
   15S-Hydroperoxyeicosatetraenoate + Oxygen -> 5(S),6(S)-Epoxy-15(S)-Hydroxy-7E,9E,11Z,13E-Eicosatetraenoic Acid Anion + Hydrogen Peroxide  (cytoplasm)
   MetaNetX MNXR103777

215. Arachidonate 12-Lipoxygenase
   15S-Hydroperoxyeicosatetraenoate -> 14,15-Dihete  (cytoplasm)
   Genes: Alox12
   MetaNetX MNXR103778

216. Arachidonate 12-Lipoxygenase (reversible)
   14,15-Dihete -> 15S-Hydroperoxyeicosatetraenoate  (cytoplasm)
   Genes: Alox12
   MetaNetX MNXR103778

217. Arachidonate 5-Lipoxygenase
   2 14,15-Dihete + Oxygen -> 2 Lipoxin B4  (cytoplasm)
   MetaNetX MNXR103782

Subsystem: Arachidonic acid metabolism